2014_09_19_dead (marichards/methanococcus): One carbon pool by folate
Organism: an organism or community that the file does not name
3 reactions and 1 gene.
The model file names no subsystems; reactions are grouped by the subsystem or pathway that their identifiers have in BiGG, VMH, KEGG or MetaCyc, so a group may be only a fragment of its pathway.

reaction | equation | compartment | EC | gene rule | PMID
5,6,7,8-Tetrahydrofolate:NADP+ oxidoreductase | H + NADPH + Dihydrofolate => NADP + Tetrahydrofolate | cytosol | 1.5.1.3 | - | -
5-methyltetrahydrofolate:NAD+ oxidoreductase | H + NADH + 5-10-Methylenetetrahydrofolate => NAD + 5-Methyltetrahydrofolate | cytosol | 1.5.1.20 | mmp0981 | -
dihydrofolate reductase | 2 H + 2 NADPH + Folate => 2 NADP + Tetrahydrofolate | cytosol | 1.5.1.3 | - | -